Cholesterol metabolism in Homo sapiens
Subsystem of reconA (resendislab/Modeling_Heterogeneity_Cancer_Metabolism_MICOM), a genome-scale metabolic model of Homo sapiens. It holds 21 reactions and 19 genes.

1. dimethylallyltranstransferase (DMATT), EC 2.5.1.1
   prenyl diphosphate(3-) + isopentenyl diphosphate(3-) => diphosphate(3-) + geranyl diphosphate(3-)  (cytoplasm)
   Genes: GGPS1
   Evidence: PMID 17477828, 17477829

2. geranyltranstransferase (GRTT), EC 2.5.1.10
   isopentenyl diphosphate(3-) + geranyl diphosphate(3-) => diphosphate(3-) + 2-trans,6-trans-farnesyl diphosphate(3-)  (cytoplasm)
   Genes: GGPS1
   Evidence: PMID 17477828, 17477829

3. Hydroxymethylglutaryl CoA synthase (ir) (HMGCOASi), EC 4.1.3.5
   H2O + acetoacetyl-CoA(4-) + acetyl-CoA(4-) => H+ + coenzyme A(4-) + (3S)-3-hydroxy-3-methylglutaryl-CoA  (cytoplasm)
   Genes: HMGCS1
   Evidence: PMID 1358203
   Note: NCD New assignment: EC-2.3.3.10 EC-4.1.3.5 (created 1961, deleted 2002). Enzyme Commission Made irreversible to match KEGG data for S. aureus

4. cytochrome P450 lanosterol 14-alpha-demethylase (NADP) (LNS14DM), EC 1.14.14.1
   3 dioxygen + 2 H+ + 3 NADPH(4-) + lanosterol => 4 H2O + 3 NADP(3-) + formate + 4,4-dimethyl-5alpha-cholesta-8,14,24-trien-3beta-ol  (cytoplasm)
   Genes: CYP4F8
   Evidence: PMID 10405341

5. RE3181 (RE3181C)
   2 dioxygen + lanosterol + NADPH(4-) <=> 2 H2O + 4,4-dimethyl-5alpha-cholesta-8,14,24-trien-3beta-ol + formate + NADP(3-)  (cytoplasm)
   Evidence: PMID 11111101

6. mevalonate kinase (atp) (MEVK1x), EC 2.7.1.36
   ATP(4-) + (R)-mevalonate => H+ + ADP(3-) + (R)-5-phosphonatomevalonate(3-)  (peroxisome)
   Genes: MVK
   Evidence: PMID 11111079
   Note: peroxisomal version NJ

7. phosphomevalonate kinase (PMEVKx), EC 2.7.4.2
   ATP(4-) + (R)-5-phosphonatomevalonate(3-) => ADP(3-) + (R)-5-diphosphomevalonic acid  (peroxisome)
   Genes: PMVK
   Evidence: PMID 11111079
   Note: peroxisomal version - NJ

8. diphosphomevalonate decarboxylase (DPMVDx), EC 4.1.1.33
   ATP(4-) + (R)-5-diphosphomevalonic acid => ADP(3-) + CO2 + isopentenyl diphosphate(3-) + phosphate  (peroxisome)
   Genes: MVD
   Evidence: PMID 8188698
   Note: peroxisomal version - NJ

9. C-14 sterol reductase (C14STRr), EC 1.3.1.70
   H+ + 4,4-dimethyl-5alpha-cholesta-8,14,24-trien-3beta-ol + NADPH(4-) => 14-demethyllanosterol + NADP(3-)  (endoplasmic reticulum)
   Genes: TM7SF2
   Evidence: PMID 16784888
   Note: NCD ER version NJ

10. C-4 sterol methyl oxidase (4,4-dimethylzymosterol) (C4STMO1r)
   3 dioxygen + 3 H+ + 3 NADPH(4-) + 14-demethyllanosterol => 4 H2O + 3 NADP(3-) + 4beta-methylzymosterol-4alpha-carboxylic acid  (endoplasmic reticulum)
   Genes: MSMO1
   Note: EC 1.-.-.- NCD ER version NJ

11. C-3 sterol dehydrogenase (4-methylzymosterol) (C3STDH1Pr)
   NADP(3-) + 4beta-methylzymosterol-4alpha-carboxylic acid => H+ + NADPH(4-) + 3-dehydro-4-methylzymosterol + CO2  (endoplasmic reticulum)
   Genes: NSDHL
   Evidence: PMID 10710235, 14506130
   Note: NCD ER version NJ

12. C-4 methyl sterol oxidase (C4STMO2Pr)
   dioxygen + NADP(3-) + 3-dehydro-4-methylzymosterol => H+ + NADPH(4-) + CO2 + zymosterol intermediate 2  (endoplasmic reticulum)
   Genes: NSDHL
   Note: double check rxn specifics - see lit ref: Marijanovic, Molecular Endocrinology 2003 17:1715-1725 ER version NJ

13. C-3 sterol keto reductase (zymosterol) (C3STKR2r)
   H+ + NADPH(4-) + zymosterol intermediate 2 => NADP(3-) + zymosterol  (endoplasmic reticulum)
   Genes: HSD17B4
   Evidence: PMID 12829805

14. Lanosterol,NADPH:oxygen oxidoreductase (14-methyl cleaving) Biosynthesis of steroids EC:1.14.13.70 (r0781)
   3 dioxygen + 2 H+ + 3 NADPH(4-) + lanosterol <=> 4 H2O + 4,4-dimethyl-5alpha-cholesta-8,14,24-trien-3beta-ol + 3 NADP(3-) + formate  (endoplasmic reticulum)
   Genes: CYP51A1
   Evidence: PMID 11969204, 7946524

15. 3-beta-hydroxysteroid-delta(8),delta(7)-isomerase (EBP1r), EC 5.3.3.5
   zymosterol => 5alpha-cholesta-7,24-dien-3beta-ol  (endoplasmic reticulum)
   Genes: EBP
   Evidence: PMID 10391219
   Note: involved in lanosterol -> cholesterol pathway NJ

16. 24-dehydrocholesterol reductase [Precursor] (DHCR242r)
   FADH2(2-) + 5alpha-cholesta-7,24-dien-3beta-ol => FAD + 5alpha-cholest-7-en-3beta-ol  (endoplasmic reticulum)
   Genes: CYP7A1 or DHCR24
   Evidence: PMID 17984220, 19520779, 19520780
   Note: lanosterol -> cholesterol pathway FAD known to be cofactor, other details missing NJ

17. Lathosterol oxidase (LSTO2r), EC 1.3.3.2
   dioxygen + H+ + NADPH(4-) + 5alpha-cholest-7-en-3beta-ol => cholesta-5,7-dien-3beta-ol + 2 H2O + NADP(3-)  (endoplasmic reticulum)
   Genes: SC5D or CYP7A1
   Evidence: PMID 10344195
   Note: lanosterol -> cholesterol pathway NJ

18. 7-dehydrocholesterol reductase (DHCR72r), EC 1.3.1.21
   cholesta-5,7-dien-3beta-ol + H+ + NADPH(4-) => NADP(3-) + cholesterol  (endoplasmic reticulum)
   Genes: DHCR7
   Evidence: PMID 15670717
   Note: lanosterol -> cholesterol pathway see paper refs Moebius et al PNAS 95:1899-1902 - check/re-check lit for more specific details (NADPH known to be cofactor - also NADH?, possibly rev?) NJ

19. Squalene epoxidase, endoplasmic reticular (NADP) (SQLEr), EC 1.14.99.7
   dioxygen + H+ + NADPH(4-) + squalene => H2O + NADP(3-) + (S)-2,3-epoxysqualene  (endoplasmic reticulum)
   Genes: SQLE
   Evidence: PMID 1964954

20. lanosterol synthase (LNSTLSr), EC 5.4.99.7
   (S)-2,3-epoxysqualene => lanosterol  (endoplasmic reticulum)
   Genes: LSS
   Evidence: PMID 17925399, 17925400, 18830876, 18830877
   Note: NCD ER version - NJ

21. Squalene synthase (SQLSr), EC 2.5.1.21
   H+ + NADPH(4-) + 2 2-trans,6-trans-farnesyl diphosphate(3-) => NADP(3-) + 2 diphosphate(3-) + squalene  (endoplasmic reticulum)
   Genes: FDFT1
   Evidence: PMID 1318747
   Note: This is a lumped reaction: Rxn 1: 2 frdp -> 2 ppi + presqualene diphosphate Rxn 2: presqualene diphosphate + NADPH -> squalene + NADP NCD ER version - NJ